Pathway: Metabolic pathways - Streptococcus salivarius HSISS4 (part 4 of 4)
KEGG pathway ssah01100
Organism: Streptococcus salivarius HSISS4 (Prokaryotes > Bacteria > Bacilli > Streptococcus)
Projected from a reference pathway through KEGG orthologs, so not all of it need apply to this organism.

## Further reactions
* L-Alanine <=> Pyruvate. L-Alanine + NAD+ + H2O <=> Pyruvate + Ammonia + NADH + H+ (R00396, EC 1.4.1.1). Catalysed by alanine dehydrogenase: HSISS4_00466.
* L-Alanine <=> D-Alanine (R00401, EC 5.1.1.1). Catalysed by alanine racemase: alr (HSISS4_01633).
* 2,3-Dihydroxytoluene <=> 2-Hydroxy-6-keto-2,4-heptadienoate. 2,3-Dihydroxytoluene + Oxygen <=> 2-Hydroxy-6-keto-2,4-heptadienoate (R04089, EC 1.13.11.2). Catalysed by catechol 2,3-dioxygenase: HSISS4_01223.
* 4-Guanidinobutanamide <=> 4-Guanidinobutanoate. 4-Guanidinobutanamide + H2O <=> 4-Guanidinobutanoate + Ammonia (R03180, EC 3.5.1.4). Catalysed by amidase: HSISS4_00959.
* Indole <=> L-Tryptophan. L-Serine + Indole <=> L-Tryptophan + H2O (R00674, EC 4.2.1.20). Catalysed by tryptophan synthase alpha chain: trpA; tryptophan synthase beta chain: trpB.
* Pyridoxamine phosphate <=> Pyridoxamine. ATP + Pyridoxamine <=> ADP + Pyridoxamine phosphate (R02493, EC 2.7.1.35). Catalysed by pyridoxine kinase: thiD, pdxK.
* O-Phospho-L-serine <=> L-Cysteine. O-Phospho-L-serine + Hydrogen sulfide <=> L-Cysteine + Orthophosphate (R07274, EC 2.5.1.47). Catalysed by cysteine synthase: cysM1.
* Thymine <=> Thymidine. Thymidine + Orthophosphate <=> Thymine + 2-Deoxy-D-ribose 1-phosphate (R01570, EC 2.4.2.2). Catalysed by pyrimidine-nucleoside phosphorylase: HSISS4_01092.
* Thymidine <=> dTMP. ATP + Thymidine <=> ADP + dTMP (R01567, EC 2.7.1.21). Catalysed by thymidine kinase: tdk (HSISS4_01124).
* Thymidine <=> dTMP. dTMP + H2O <=> Thymidine + Orthophosphate (R01569, EC 3.1.3.5, 3.1.3.-). Catalysed by 2',3'-cyclic-nucleotide 2'-phosphodiesterase / 3'-nucleotidase / 5'-nucleotidase: HSISS4_00956; pyrimidine 5'-nucleotidase: HSISS4_01160.
* Biotin <=> Biotinyl-5'-AMP. ATP + Biotin <=> Diphosphate + Biotinyl-5'-AMP (R01074, EC 6.3.4.15). Catalysed by BirA family transcriptional regulator, biotin operon repressor / biotin---[acetyl-CoA-carboxylase] ligase: birA (HSISS4_00811).
* Biotinyl-5'-AMP <=> Holo-[carboxylase]. Biotinyl-5'-AMP + Apo-[carboxylase] <=> AMP + Holo-[carboxylase] (R05145, EC 6.3.4.15). Catalysed by BirA family transcriptional regulator, biotin operon repressor / biotin---[acetyl-CoA-carboxylase] ligase: birA.
* Urea <=> HCO3-. Urea + 2 H2O <=> HCO3- + 2 Ammonia (R13420, EC 3.5.1.5). Catalysed by urease subunit alpha: ureC (HSISS4_00224); urease subunit beta: ureB (HSISS4_00223); urease subunit gamma: ureA (HSISS4_00222).
* HCO3- <=> CO2. HCO3- + H+ <=> CO2 + H2O (R10092, EC 4.2.1.1). Catalysed by carbonic anhydrase: HSISS4_01725; carbonic anhydrase: cah (HSISS4_01572).
* Starch <=> Dextrin. Starch <=> Dextrin + Maltose (R02112, EC 3.2.1.1). Catalysed by alpha-amylase: amyL2 (HSISS4_01438).
* Maltodextrin <=> Maltose. Maltodextrin + H2O <=> Maltose (R11262, EC 3.2.1.1). Catalysed by alpha-amylase: amyL2.
* Maltose <=> D-Glucose. Amylose + n D-Glucose <=> n Maltose (R05196, EC 2.4.1.25). Catalysed by 4-alpha-glucanotransferase: malQ.
* Tetrahydrobiopterin <=> 7,8-Dihydrobiopterin. Tetrahydrobiopterin + NADP+ <=> 7,8-Dihydrobiopterin + NADPH + H+ (R11765, EC 1.5.1.3). Catalysed by dihydrofolate reductase: folA.
* Reduced FMN <=> FMN. Reduced FMN + NADP+ <=> FMN + NADPH + H+ (R05706, EC 1.5.1.38). Catalysed by FMN reductase (NADPH): nfrA (HSISS4_00845).
* Propanoate <=> Propanoyl phosphate. ATP + Propanoate <=> ADP + Propanoyl phosphate (R01353, EC 2.7.2.1). Catalysed by acetate kinase: ackA.
* D-Tagatose 6-phosphate <=> D-Tagatose 1,6-bisphosphate. D-Tagatose 6-phosphate + ATP <=> D-Tagatose 1,6-bisphosphate + ADP (R03236, EC 2.7.1.11). Catalysed by 6-phosphofructokinase 1: pfkA.
* D-Tagatose 6-phosphate <=> D-Tagatose 1,6-bisphosphate. CTP + D-Tagatose 6-phosphate <=> CDP + D-Tagatose 1,6-bisphosphate (R03237, EC 2.7.1.11). Catalysed by 6-phosphofructokinase 1: pfkA.
* D-Tagatose 6-phosphate <=> D-Tagatose 1,6-bisphosphate. UTP + D-Tagatose 6-phosphate <=> UDP + D-Tagatose 1,6-bisphosphate (R03238, EC 2.7.1.11). Catalysed by 6-phosphofructokinase 1: pfkA.
* D-Tagatose 6-phosphate <=> D-Tagatose 1,6-bisphosphate. ITP + D-Tagatose 6-phosphate <=> IDP + D-Tagatose 1,6-bisphosphate (R03239, EC 2.7.1.11). Catalysed by 6-phosphofructokinase 1: pfkA.
* myo-Inositol 4-phosphate <=> myo-Inositol. myo-Inositol 4-phosphate + H2O <=> myo-Inositol + Orthophosphate (R01186, EC 3.1.3.25). Catalysed by myo-inositol-1(or 4)-monophosphatase: suhB.
* Glycerone <=> Glycerone phosphate. Phosphoenolpyruvate + Glycerone <=> Pyruvate + Glycerone phosphate (R01012, EC 2.7.1.121). Catalysed by phosphoenolpyruvate---glycerone phosphotransferase subunit DhaK: HSISS4_01258; phosphoenolpyruvate---glycerone phosphotransferase subunit DhaL: HSISS4_01257; phosphoenolpyruvate---glycerone phosphotransferase subunit DhaM: HSISS4_01256.
* Glycerone <=> Glycerol. Glycerol + NAD+ <=> Glycerone + NADH + H+ (R01034, EC 1.1.1.6). Catalysed by glycerol dehydrogenase: HSISS4_01254.
* 3,4-Dihydroxymandelaldehyde <=> 3,4-Dihydroxyphenylethyleneglycol. 3,4-Dihydroxyphenylethyleneglycol + NAD+ <=> 3,4-Dihydroxymandelaldehyde + NADH + H+ (R04880, EC 1.1.1.1). Catalysed by acetaldehyde dehydrogenase / alcohol dehydrogenase: HSISS4_01783; alcohol dehydrogenase, propanol-preferring: HSISS4_01053.
* UDP-L-arabinose <=> UDP-L-arabinofuranose (R09009, EC 5.4.99.9). Catalysed by UDP-galactopyranose mutase: HSISS4_00890.
* Lactose <=> alpha-D-Glucose + D-Galactose. Lactose + H2O <=> alpha-D-Glucose + D-Galactose (R01678, EC 3.2.1.23). Catalysed by beta-galactosidase: lacZ (HSISS4_01237).
* Raffinose <=> Melibiose. Raffinose + H2O <=> Melibiose + D-Fructose (R02410, EC 3.2.1.26). Catalysed by beta-fructofuranosidase: scrB2.
* Stachyose <=> D-Gal alpha 1->6D-Gal alpha 1->6D-Glucose. Stachyose + H2O <=> D-Gal alpha 1->6D-Gal alpha 1->6D-Glucose + D-Fructose (R03635, EC 3.2.1.26). Catalysed by beta-fructofuranosidase: scrB2.
* sn-Glycerol 3-phosphate <=> Glycerone phosphate. sn-Glycerol 3-phosphate + NAD+ <=> Glycerone phosphate + NADH + H+ (R00842, EC 1.1.1.94). Catalysed by glycerol-3-phosphate dehydrogenase (NAD(P)+): gpsA (HSISS4_01734).
* sn-Glycerol 3-phosphate <=> Glycerone phosphate. sn-Glycerol 3-phosphate + NADP+ <=> Glycerone phosphate + NADPH + H+ (R00844, EC 1.1.1.94). Catalysed by glycerol-3-phosphate dehydrogenase (NAD(P)+): gpsA.
* sn-Glycerol 3-phosphate <=> 1-Acyl-sn-glycerol 3-phosphate. Acyl phosphate + sn-Glycerol 3-phosphate <=> 1-Acyl-sn-glycerol 3-phosphate + Orthophosphate (R12241, EC 2.3.1.275). Catalysed by acyl phosphate:glycerol-3-phosphate acyltransferase: HSISS4_00507.
* 1,2-Diacyl-sn-glycerol <=> Phosphatidate. ATP + 1,2-Diacyl-sn-glycerol <=> ADP + Phosphatidate (R02240, EC 2.7.1.107). Catalysed by diacylglycerol kinase (ATP): HSISS4_01458.
* Diglucosyldiacylglycerol <=> Glycerophosphoglycoglycerolipid. Phosphatidylglycerol + Diglucosyldiacylglycerol <=> 1,2-Diacyl-sn-glycerol + Glycerophosphoglycoglycerolipid (R05081, EC 2.7.8.20). Catalysed by lipoteichoic acid synthase: HSISS4_00553.
* 1,2-Diacyl-sn-glycerol <=> 1,2-Diacyl-3-alpha-D-glucosyl-sn-glycerol. UDP-glucose + 1,2-Diacyl-sn-glycerol <=> UDP + 1,2-Diacyl-3-alpha-D-glucosyl-sn-glycerol (R10850, EC 2.4.1.337). Catalysed by 1,2-diacylglycerol 3-alpha-glucosyltransferase: HSISS4_00487.
* 1,2-Diacyl-3-alpha-D-glucosyl-sn-glycerol <=> alpha-Kojibiosyldiacylglycerol. UDP-glucose + 1,2-Diacyl-3-alpha-D-glucosyl-sn-glycerol <=> UDP + alpha-Kojibiosyldiacylglycerol (R05164, EC 2.4.1.208). Catalysed by 1,2-diacylglycerol-3-alpha-glucose alpha-1,2-glucosyltransferase: HSISS4_00486.
* alpha-Kojibiosyldiacylglycerol <=> Glycerophosphoglycoglycerolipid. Phosphatidylglycerol + alpha-Kojibiosyldiacylglycerol <=> 1,2-Diacyl-sn-glycerol + Glycerophosphoglycoglycerolipid (R10849, EC 2.7.8.20). Catalysed by lipoteichoic acid synthase: HSISS4_00553.
* N-Acetyl-D-glucosamine 6-phosphate <=> D-Glucosamine 6-phosphate. N-Acetyl-D-glucosamine 6-phosphate + H2O <=> D-Glucosamine 6-phosphate + Acetate (R02059, EC 3.5.1.25). Catalysed by N-acetylglucosamine-6-phosphate deacetylase: nagA (HSISS4_00423).
* CDP-diacylglycerol <=> Phosphatidylglycerophosphate. CDP-diacylglycerol + sn-Glycerol 3-phosphate <=> CMP + Phosphatidylglycerophosphate (R01801, EC 2.7.8.5). Catalysed by CDP-diacylglycerol---glycerol-3-phosphate 3-phosphatidyltransferase: pgsA (HSISS4_01888).
* Cardiolipin <=> Phosphatidylglycerol. 2 Phosphatidylglycerol <=> Cardiolipin + Glycerol (R07390, EC 2.7.8.-). Catalysed by cardiolipin synthase A/B: cls1 (HSISS4_01155), cls2 (HSISS4_01157).
* D-Glucose 6-phosphate <=> D-Glucose. ATP + D-Glucose <=> ADP + D-Glucose 6-phosphate (R00299, EC 2.7.1.2). Catalysed by glucokinase: glcK.
* D-Glucose 6-phosphate <=> D-Fructose 6-phosphate (R00771, EC 5.3.1.9). Catalysed by glucose-6-phosphate isomerase: pgi.
* Lactosylceramide <=> Glucosylceramide. Lactosylceramide + H2O <=> Glucosylceramide + D-Galactose (R03355, EC 3.2.1.23). Catalysed by beta-galactosidase: lacZ.
* Cys-Gly <=> Glycine + L-Cysteine. Cys-Gly + H2O <=> L-Cysteine + Glycine (R00899, EC 3.4.11.2). Catalysed by aminopeptidase N: pepN (HSISS4_00933).
* R-S-Cysteinylglycine <=> S-Substituted L-cysteine. R-S-Cysteinylglycine + H2O <=> S-Substituted L-cysteine + Glycine (R04951, EC 3.4.11.2). Catalysed by aminopeptidase N: pepN.
* Glutathione disulfide <=> Glutathione. 2 Glutathione + NADP+ <=> Glutathione disulfide + NADPH + H+ (R00115, EC 1.8.1.7). Catalysed by glutathione reductase (NADPH): gor (HSISS4_00325).
* Glutathione disulfide <=> Glutathione. Hydrogen peroxide + 2 Glutathione <=> Glutathione disulfide + 2 H2O (R00274, EC 1.11.1.9). Catalysed by glutathione peroxidase: HSISS4_01213.
* L-Asparagine <=> L-Aspartate. ATP + L-Aspartate + Ammonia <=> AMP + Diphosphate + L-Asparagine (R00483, EC 6.3.1.1). Catalysed by aspartate--ammonia ligase: asnA (HSISS4_00303).
* L-Asparagine <=> L-Aspartate. L-Asparagine + H2O <=> L-Aspartate + Ammonia (R00485, EC 3.5.1.1). Catalysed by L-asparaginase: ansB (HSISS4_01625).
* ITP <=> IMP. ITP + H2O <=> IMP + Diphosphate (R00720, EC 3.6.1.66). Catalysed by XTP/dITP diphosphohydrolase: HSISS4_00204.
* ITP <=> IDP. ATP + IDP <=> ADP + ITP (R00722, EC 2.7.4.6). Catalysed by nucleoside-diphosphate kinase: ndk.
* Ethanol <=> Acetaldehyde. Ethanol + NAD+ <=> Acetaldehyde + NADH + H+ (R00754, EC 1.1.1.1). Catalysed by acetaldehyde dehydrogenase / alcohol dehydrogenase: HSISS4_01783; alcohol dehydrogenase, propanol-preferring: HSISS4_01053.
* ADP-ribose <=> D-Ribose 5-phosphate. ADP-ribose + H2O <=> AMP + D-Ribose 5-phosphate (R01054, EC 3.6.1.13, 3.6.1.-). Catalysed by ADP-ribose diphosphatase: HSISS4_00482.
* Butanal <=> Butanoyl-CoA. Butanal + CoA + NAD+ <=> Butanoyl-CoA + NADH + H+ (R01172, EC 1.2.1.10). Catalysed by acetaldehyde dehydrogenase / alcohol dehydrogenase: HSISS4_01783.
* O-Acetyl-L-homoserine <=> L-Homocysteine. O-Acetyl-L-homoserine + Hydrogen sulfide <=> L-Homocysteine + Acetate (R01287, EC 2.5.1.49). Catalysed by O-acetylhomoserine (thiol)-lyase: cysD.
* L-Asparagine <=> 2-Oxosuccinamate. L-Asparagine + 2-Oxo acid <=> 2-Oxosuccinamate + L-Amino acid (R01346, EC 2.6.1.14). Catalysed by asparagine---oxo-acid transaminase: aspC1 (HSISS4_01082).
* 2-Oxosuccinamate <=> Oxaloacetate. 2-Oxosuccinamate + H2O <=> Oxaloacetate + Ammonia (R00348, EC 3.5.1.3). Catalysed by omega-amidase: HSISS4_00382.
* Deoxycytidine <=> dCMP. dCMP + H2O <=> Deoxycytidine + Orthophosphate (R01664, EC 3.1.3.5, 3.1.3.-). Catalysed by 2',3'-cyclic-nucleotide 2'-phosphodiesterase / 3'-nucleotidase / 5'-nucleotidase: HSISS4_00956; pyrimidine 5'-nucleotidase: HSISS4_01160.
* (R)-S-Lactoylglutathione <=> (R)-Lactate. (R)-S-Lactoylglutathione + H2O <=> Glutathione + (R)-Lactate (R01736, EC 3.1.2.6). Catalysed by hydroxyacylglutathione hydrolase: HSISS4_01085.
* O-Acetyl-L-homoserine <=> L-Homoserine. Acetyl-CoA + L-Homoserine <=> CoA + O-Acetyl-L-homoserine (R01776, EC 2.3.1.31). Catalysed by homoserine O-succinyltransferase/O-acetyltransferase: metA.
* O-Acetyl-L-homoserine <=> L-Homocysteine. O-Acetyl-L-homoserine + Thiosulfate + Thioredoxin + H+ <=> L-Homocysteine + Sulfite + Thioredoxin disulfide + Acetate (R02026). Catalysed by cystathionine gamma-synthase: metB1; O-acetylhomoserine (thiol)-lyase: cysD.
* (S)-Lactaldehyde <=> Methylglyoxal. (S)-Lactaldehyde + NAD+ <=> Methylglyoxal + NADH + H+ (R10715, EC 1.1.1.6). Catalysed by glycerol dehydrogenase: HSISS4_01254.
* Nicotinamide-beta-riboside <=> Nicotinamide. Nicotinamide-beta-riboside + Orthophosphate <=> Nicotinamide + alpha-D-Ribose 1-phosphate (R02294, EC 2.4.2.1). Catalysed by purine-nucleoside phosphorylase: punA; purine-nucleoside phosphorylase: deoD.
* Nicotinamide-beta-riboside <=> Nicotinamide D-ribonucleotide. Nicotinamide D-ribonucleotide + H2O <=> Nicotinamide-beta-riboside + Orthophosphate (R02323, EC 3.1.3.5). Catalysed by 2',3'-cyclic-nucleotide 2'-phosphodiesterase / 3'-nucleotidase / 5'-nucleotidase: HSISS4_00956.
* Nicotinamide D-ribonucleotide <=> NAD+. ATP + Nicotinamide D-ribonucleotide <=> Diphosphate + NAD+ (R00137, EC 2.7.7.1, 2.7.7.18). Catalysed by nicotinate-nucleotide adenylyltransferase: nadD; HTH-type transcriptional regulator, transcriptional repressor of NAD biosynthesis genes: nadR.
* Nicotinamide-beta-riboside <=> Nicotinamide D-ribonucleotide. ATP + Nicotinamide-beta-riboside <=> ADP + Nicotinamide D-ribonucleotide (R02324, EC 2.7.1.22). Catalysed by HTH-type transcriptional regulator, transcriptional repressor of NAD biosynthesis genes: nadR.
* Deoxycytidine <=> Deoxyuridine. Deoxycytidine + H2O <=> Deoxyuridine + Ammonia (R02485, EC 3.5.4.5). Catalysed by cytidine deaminase: cdd.
* Deoxyuridine <=> dUMP. ATP + Deoxyuridine <=> ADP + dUMP (R02099, EC 2.7.1.21). Catalysed by thymidine kinase: tdk.
* Deoxyuridine <=> dUMP. dUMP + H2O <=> Deoxyuridine + Orthophosphate (R02102, EC 3.1.3.5, 3.1.3.-). Catalysed by 2',3'-cyclic-nucleotide 2'-phosphodiesterase / 3'-nucleotidase / 5'-nucleotidase: HSISS4_00956; pyrimidine 5'-nucleotidase: HSISS4_01160.
* Deoxyuridine <=> Uracil. Deoxyuridine + Orthophosphate <=> Uracil + 2-Deoxy-D-ribose 1-phosphate (R02484, EC 2.4.2.2, 2.4.2.1). Catalysed by pyrimidine-nucleoside phosphorylase: HSISS4_01092; purine-nucleoside phosphorylase: punA; purine-nucleoside phosphorylase: deoD.
* (R)-S-Lactoylglutathione <=> Methylglyoxal. (R)-S-Lactoylglutathione <=> Glutathione + Methylglyoxal (R02530, EC 4.4.1.5). Catalysed by lactoylglutathione lyase: gloA (HSISS4_01429).
* beta-D-Fructose 6-phosphate <=> alpha-D-Glucose 6-phosphate. alpha-D-Glucose 6-phosphate <=> beta-D-Fructose 6-phosphate (R02740, EC 5.3.1.9). Catalysed by glucose-6-phosphate isomerase: pgi.
* 2-Deoxy-D-ribose 1-phosphate <=> 2-Deoxy-D-ribose 5-phosphate (R02749, EC 5.4.2.7). Catalysed by phosphopentomutase: deoB.
* 2-Deoxy-D-ribose 5-phosphate <=> D-Glyceraldehyde 3-phosphate. 2-Deoxy-D-ribose 5-phosphate <=> D-Glyceraldehyde 3-phosphate + Acetaldehyde (R01066, EC 4.1.2.4). Catalysed by deoxyribose-phosphate aldolase: HSISS4_01091.
* 3-Oxoacyl-[acyl-carrier protein] <=> (3R)-3-Hydroxyacyl-[acyl-carrier protein]. (3R)-3-Hydroxyacyl-[acyl-carrier protein] + NADP+ <=> 3-Oxoacyl-[acyl-carrier protein] + NADPH + H+ (R02767, EC 1.1.1.100). Catalysed by 3-oxoacyl-[acyl-carrier protein] reductase: fabG.
* (3R)-3-Hydroxyacyl-[acyl-carrier protein] <=> trans-2,3-Dehydroacyl-[acyl-carrier protein]. (3R)-3-Hydroxyacyl-[acyl-carrier protein] <=> trans-2,3-Dehydroacyl-[acyl-carrier protein] + H2O (R10208, EC 4.2.1.59). Catalysed by 3-hydroxyacyl-[acyl-carrier-protein] dehydratase: fabZ.
* UDP-N-acetylmuramoyl-L-alanine <=> UDP-N-acetylmuramoyl-L-alanyl-D-glutamate. ATP + UDP-N-acetylmuramoyl-L-alanine + D-Glutamate <=> ADP + Orthophosphate + UDP-N-acetylmuramoyl-L-alanyl-D-glutamate (R02783, EC 6.3.2.9). Catalysed by UDP-N-acetylmuramoylalanine--D-glutamate ligase: murD (HSISS4_00683).
* UDP-N-acetylmuramoyl-L-alanyl-D-glutamate <=> UDP-N-acetylmuramoyl-L-alanyl-gamma-D-glutamyl-L-lysine. ATP + UDP-N-acetylmuramoyl-L-alanyl-D-glutamate + L-Lysine <=> ADP + Orthophosphate + UDP-N-acetylmuramoyl-L-alanyl-gamma-D-glutamyl-L-lysine (R02786, EC 6.3.2.7). Catalysed by UDP-N-acetylmuramoyl-L-alanyl-D-glutamate-L-lysine ligase: murE (HSISS4_00276).
* UDP-N-acetylmuramoyl-L-alanyl-gamma-D-glutamyl-L-lysine <=> UDPMurNAc(oyl-L-Ala-D-gamma-Glu-L-Lys-D-Ala-D-Ala). ATP + UDP-N-acetylmuramoyl-L-alanyl-gamma-D-glutamyl-L-lysine + D-Alanyl-D-alanine <=> ADP + Orthophosphate + UDPMurNAc(oyl-L-Ala-D-gamma-Glu-L-Lys-D-Ala-D-Ala) (R04573, EC 6.3.2.10). Catalysed by UDP-N-acetylmuramoyl-tripeptide--D-alanyl-D-alanine ligase: murF.
* UDPMurNAc(oyl-L-Ala-D-gamma-Glu-L-Lys-D-Ala-D-Ala) <=> MurAc(oyl-L-Ala-D-gamma-Glu-L-Lys-D-Ala-D-Ala)-diphospho-undecaprenol. UDPMurNAc(oyl-L-Ala-D-gamma-Glu-L-Lys-D-Ala-D-Ala) + di-trans,poly-cis-Undecaprenyl phosphate <=> UMP + MurAc(oyl-L-Ala-D-gamma-Glu-L-Lys-D-Ala-D-Ala)-diphospho-undecaprenol (R05629, EC 2.7.8.13). Catalysed by phospho-N-acetylmuramoyl-pentapeptide-transferase: mraY.
* MurAc(oyl-L-Ala-D-gamma-Glu-L-Lys-D-Ala-D-Ala)-diphospho-undecaprenol <=> Undecaprenyl-diphospho-N-acetylmuramoyl-(N-acetylglucosamine)-L-alanyl-gamma-D-glutamyl-L-lysyl-D-alanyl-D-alanine. MurAc(oyl-L-Ala-D-gamma-Glu-L-Lys-D-Ala-D-Ala)-diphospho-undecaprenol + UDP-N-acetyl-alpha-D-glucosamine <=> Undecaprenyl-diphospho-N-acetylmuramoyl-(N-acetylglucosamine)-L-alanyl-gamma-D-glutamyl-L-lysyl-D-alanyl-D-alanine + UDP (R05662, EC 2.4.1.227). Catalysed by UDP-N-acetylglucosamine--N-acetylmuramyl-(pentapeptide) pyrophosphoryl-undecaprenol N-acetylglucosamine transferase: murG.
* Undecaprenyl-diphospho-N-acetylmuramoyl-(N-acetylglucosamine)-L-alanyl-gamma-D-glutamyl-L-lysyl-D-alanyl-D-alanine <=> Undecaprenyl-diphospho-N-acetylmuramoyl-(N-acetylglucosamine)-L-alanyl-D-isoglutaminyl-L-lysyl-D-alanyl-D-alanine. ATP + Undecaprenyl-diphospho-N-acetylmuramoyl-(N-acetylglucosamine)-L-alanyl-gamma-D-glutamyl-L-lysyl-D-alanyl-D-alanine + Ammonia <=> ADP + Orthophosphate + Undecaprenyl-diphospho-N-acetylmuramoyl-(N-acetylglucosamine)-L-alanyl-D-isoglutaminyl-L-lysyl-D-alanyl-D-alanine (R05030, EC 6.3.5.13). Catalysed by lipid II isoglutaminyl synthase (glutamine-hydrolysing): cobQ (HSISS4_00712); lipid II isoglutaminyl synthase (glutamine-hydrolysing): HSISS4_00713.
* Undecaprenyl-diphospho-N-acetylmuramoyl-(N-acetylglucosamine)-L-alanyl-gamma-D-glutamyl-L-lysyl-D-alanyl-D-alanine <=> Undecaprenyl-diphospho-N-acetylmuramoyl-(N-acetylglucosamine)-L-alanyl-gamma-D-glutamyl-L-lysyl-(L-alanyl)-D-alanyl-D-alanine. L-Alanyl-tRNA + Undecaprenyl-diphospho-N-acetylmuramoyl-(N-acetylglucosamine)-L-alanyl-gamma-D-glutamyl-L-lysyl-D-alanyl-D-alanine <=> tRNA(Ala) + Undecaprenyl-diphospho-N-acetylmuramoyl-(N-acetylglucosamine)-L-alanyl-gamma-D-glutamyl-L-lysyl-(L-alanyl)-D-alanyl-D-alanine (R08779, EC 2.3.2.10). Catalysed by serine/alanine adding enzyme: murM (HSISS4_00840).
* Undecaprenyl-diphospho-N-acetylmuramoyl-(N-acetylglucosamine)-L-alanyl-gamma-D-glutamyl-L-lysyl-(L-alanyl)-D-alanyl-D-alanine <=> Undecaprenyl-diphospho-N-acetylmuramoyl-(N-acetylglucosamine)-L-alanyl-gamma-D-glutamyl-L-lysyl-(L-alanyl-L-alanyl)-D-alanyl-D-alanine. L-Alanyl-tRNA + Undecaprenyl-diphospho-N-acetylmuramoyl-(N-acetylglucosamine)-L-alanyl-gamma-D-glutamyl-L-lysyl-(L-alanyl)-D-alanyl-D-alanine <=> tRNA(Ala) + Undecaprenyl-diphospho-N-acetylmuramoyl-(N-acetylglucosamine)-L-alanyl-gamma-D-glutamyl-L-lysyl-(L-alanyl-L-alanyl)-D-alanyl-D-alanine (R08780, EC 2.3.2.-). Catalysed by alanine adding enzyme: murO (HSISS4_00275), murN (HSISS4_00517).
* XTP <=> Xanthosine 5'-phosphate. XTP + H2O <=> Xanthosine 5'-phosphate + Diphosphate (R02720, EC 3.6.1.66). Catalysed by XTP/dITP diphosphohydrolase: HSISS4_00204.
* Pantetheine <=> Pantetheine 4'-phosphate. ATP + Pantetheine <=> ADP + Pantetheine 4'-phosphate (R02971, EC 2.7.1.33). Catalysed by type I pantothenate kinase: coaA.
* 3-Mercaptolactate <=> Mercaptopyruvate. 3-Mercaptolactate + NAD+ <=> Mercaptopyruvate + NADH + H+ (R03104, EC 1.1.1.27). Catalysed by L-lactate dehydrogenase: hdhL, ldh.
* UDP-N-acetylmuramoyl-L-alanine <=> UDP-N-acetylmuramate. ATP + UDP-N-acetylmuramate + L-Alanine <=> ADP + Orthophosphate + UDP-N-acetylmuramoyl-L-alanine (R03193, EC 6.3.2.8). Catalysed by UDP-N-acetylmuramate--alanine ligase: murC (HSISS4_00190).
* O-Acetyl-L-homoserine <=> L-Cystathionine. O-Acetyl-L-homoserine + L-Cysteine <=> L-Cystathionine + Acetate (R03217, EC 2.5.1.48). Catalysed by cystathionine gamma-synthase: metB1.
* 2',3'-Cyclic AMP <=> 3'-AMP. 2',3'-Cyclic AMP + H2O <=> 3'-AMP (R03537, EC 3.1.4.16). Catalysed by 2',3'-cyclic-nucleotide 2'-phosphodiesterase / 3'-nucleotidase: HSISS4_00112; 2',3'-cyclic-nucleotide 2'-phosphodiesterase / 3'-nucleotidase / 5'-nucleotidase: HSISS4_00956.
* 3'-AMP <=> Adenosine. 3'-AMP + H2O <=> Adenosine + Orthophosphate (R01562, EC 3.1.3.6). Catalysed by 2',3'-cyclic-nucleotide 2'-phosphodiesterase / 3'-nucleotidase: HSISS4_00112; 2',3'-cyclic-nucleotide 2'-phosphodiesterase / 3'-nucleotidase / 5'-nucleotidase: HSISS4_00956.
* 2',3'-Cyclic UMP <=> 3'-UMP. 2',3'-Cyclic UMP + H2O <=> 3'-UMP (R03538, EC 3.1.4.16). Catalysed by 2',3'-cyclic-nucleotide 2'-phosphodiesterase / 3'-nucleotidase: HSISS4_00112; 2',3'-cyclic-nucleotide 2'-phosphodiesterase / 3'-nucleotidase / 5'-nucleotidase: HSISS4_00956.
* 3'-UMP <=> Uridine. 3'-UMP + H2O <=> Uridine + Orthophosphate (R01877, EC 3.1.3.6). Catalysed by 2',3'-cyclic-nucleotide 2'-phosphodiesterase / 3'-nucleotidase: HSISS4_00112; 2',3'-cyclic-nucleotide 2'-phosphodiesterase / 3'-nucleotidase / 5'-nucleotidase: HSISS4_00956.
* Carbamate <=> Carbamoyl phosphate. ATP + Carbamate <=> ADP + Carbamoyl phosphate (R01395, EC 6.3.5.5). Catalysed by carbamoyl-phosphate synthase large subunit: carB; carbamoyl-phosphate synthase small subunit: carA.
* L-Selenocysteine <=> L-Alanine + Hydrogen selenide. L-Selenocysteine + Reduced acceptor <=> Hydrogen selenide + L-Alanine + Acceptor (R03599, EC 4.4.1.16). Catalysed by cysteine desulfurase / selenocysteine lyase: nifS1 (HSISS4_00132).
* Phylloquinone <=> Phylloquinol. Phylloquinone + NADH + H+ <=> Phylloquinol + NAD+ (R03816, EC 1.6.5.2). Catalysed by NAD(P)H dehydrogenase (quinone): HSISS4_01708; NAD(P)H dehydrogenase (quinone): HSISS4_01019.
* Glutaminyl-tRNA <=> L-Glutamyl-tRNA(Gln). Glutaminyl-tRNA + L-Glutamate + Orthophosphate + ADP <=> L-Glutamyl-tRNA(Gln) + L-Glutamine + ATP + H2O (R03905, EC 6.3.5.7). Catalysed by aspartyl-tRNA(Asn)/glutamyl-tRNA(Gln) amidotransferase subunit A: gatA (HSISS4_01540); aspartyl-tRNA(Asn)/glutamyl-tRNA(Gln) amidotransferase subunit B: gatB (HSISS4_01539); aspartyl-tRNA(Asn)/glutamyl-tRNA(Gln) amidotransferase subunit C: gatC (HSISS4_01541).
* L-Glutamyl-tRNA(Gln) <=> L-Glutamate. ATP + L-Glutamate + tRNA(Gln) <=> AMP + Diphosphate + L-Glutamyl-tRNA(Gln) (R03651, EC 6.1.1.24). Catalysed by nondiscriminating glutamyl-tRNA synthetase: gltX.
* 2',3'-Cyclic CMP <=> 3'-CMP. 2',3'-Cyclic CMP + H2O <=> 3'-CMP (R03929, EC 3.1.4.16). Catalysed by 2',3'-cyclic-nucleotide 2'-phosphodiesterase / 3'-nucleotidase: HSISS4_00112; 2',3'-cyclic-nucleotide 2'-phosphodiesterase / 3'-nucleotidase / 5'-nucleotidase: HSISS4_00956.
* 3'-CMP <=> Cytidine. 3'-CMP + H2O <=> Cytidine + Orthophosphate (R02370, EC 3.1.3.6). Catalysed by 2',3'-cyclic-nucleotide 2'-phosphodiesterase / 3'-nucleotidase: HSISS4_00112; 2',3'-cyclic-nucleotide 2'-phosphodiesterase / 3'-nucleotidase / 5'-nucleotidase: HSISS4_00956.
* L-Selenocysteine <=> L-Selenocystathionine. O-Phosphorylhomoserine + L-Selenocysteine <=> L-Selenocystathionine + Orthophosphate (R04944, EC 2.5.1.48). Catalysed by cystathionine gamma-synthase: metB1.
* L-Selenocystathionine <=> Selenohomocysteine. L-Selenocystathionine + H2O <=> Selenohomocysteine + Ammonia + Pyruvate (R04941, EC 4.4.1.13). Catalysed by cysteine-S-conjugate beta-lyase: HSISS4_00280.
* Selenohomocysteine <=> L-Selenomethionine. Selenohomocysteine + 5-Methyltetrahydropteroyltri-L-glutamate <=> L-Selenomethionine + Tetrahydropteroyltri-L-glutamate (R09365, EC 2.1.1.14). Catalysed by 5-methyltetrahydropteroyltriglutamate--homocysteine methyltransferase: metE.
* L-Selenomethionine <=> Selenomethionyl-tRNA(Met). ATP + L-Selenomethionine + tRNA(Met) <=> AMP + Diphosphate + Selenomethionyl-tRNA(Met) (R04773, EC 6.1.1.10). Catalysed by methionyl-tRNA synthetase: metG (HSISS4_00363).
* L-Selenocysteine <=> L-Selenocystathionine. O-Succinyl-L-homoserine + L-Selenocysteine <=> L-Selenocystathionine + Succinate (R04946, EC 2.5.1.48). Catalysed by cystathionine gamma-synthase: metB1.
* 2',3'-Cyclic GMP <=> Guanosine 3'-phosphate. 2',3'-Cyclic GMP + H2O <=> Guanosine 3'-phosphate (R05135, EC 3.1.4.16). Catalysed by 2',3'-cyclic-nucleotide 2'-phosphodiesterase / 3'-nucleotidase: HSISS4_00112; 2',3'-cyclic-nucleotide 2'-phosphodiesterase / 3'-nucleotidase / 5'-nucleotidase: HSISS4_00956.
* Guanosine 3'-phosphate <=> Guanosine. Guanosine 3'-phosphate + H2O <=> Guanosine + Orthophosphate (R02148, EC 3.1.3.6). Catalysed by 2',3'-cyclic-nucleotide 2'-phosphodiesterase / 3'-nucleotidase: HSISS4_00112; 2',3'-cyclic-nucleotide 2'-phosphodiesterase / 3'-nucleotidase / 5'-nucleotidase: HSISS4_00956.
* trans-3-Chloroallyl aldehyde <=> trans-3-Chloro-2-propene-1-ol. trans-3-Chloro-2-propene-1-ol + NAD+ <=> trans-3-Chloroallyl aldehyde + NADH + H+ (R05233, EC 1.1.1.1). Catalysed by acetaldehyde dehydrogenase / alcohol dehydrogenase: HSISS4_01783; alcohol dehydrogenase, propanol-preferring: HSISS4_01053.
* cis-3-Chloroallyl aldehyde <=> cis-3-Chloro-2-propene-1-ol. cis-3-Chloro-2-propene-1-ol + NAD+ <=> cis-3-Chloroallyl aldehyde + NADH + H+ (R05234, EC 1.1.1.1). Catalysed by acetaldehyde dehydrogenase / alcohol dehydrogenase: HSISS4_01783; alcohol dehydrogenase, propanol-preferring: HSISS4_01053.
* 4-Chlorocatechol <=> 5-Chloro-2-hydroxymuconic semialdehyde. 4-Chlorocatechol + Oxygen <=> 5-Chloro-2-hydroxymuconic semialdehyde (R05406, EC 1.13.11.2). Catalysed by catechol 2,3-dioxygenase: HSISS4_01223.
* (R)-Lipoate <=> Lipoyl-AMP. ATP + (R)-Lipoate <=> Diphosphate + Lipoyl-AMP (R07770, EC 6.3.1.20). Catalysed by lipoate---protein ligase: lplA.
* scyllo-Inositol <=> 2,4,6/3,5-Pentahydroxycyclohexanone. scyllo-Inositol + NADP+ <=> 2,4,6/3,5-Pentahydroxycyclohexanone + NADPH + H+ (R09954, EC 1.1.1.-). Catalysed by scyllo-inositol 2-dehydrogenase (NADP+): HSISS4_00518.
* Maltose 6'-phosphate <=> Maltose. Maltose 6'-phosphate + H2O <=> Maltose + Orthophosphate (R10486, EC 3.1.3.90). Catalysed by maltose 6'-phosphate phosphatase: HSISS4_00143.
* Propane-1,2-diol <=> Hydroxyacetone. Propane-1,2-diol + NAD+ <=> Hydroxyacetone + NADH + H+ (R10717, EC 1.1.1.6). Catalysed by glycerol dehydrogenase: HSISS4_01254.
* L-Allothreonine <=> L-2-Amino-3-oxobutanoic acid. L-Allothreonine + NADP+ <=> L-2-Amino-3-oxobutanoic acid + NADPH + H+ (R10851, EC 1.1.1.381). Catalysed by 3-hydroxy acid dehydrogenase / malonic semialdehyde reductase: HSISS4_00651.
* (S)-2-Aminobutanoate <=> 2-Oxobutanoate. (S)-2-Aminobutanoate + 2-Oxoglutarate <=> 2-Oxobutanoate + L-Glutamate (R10991, EC 2.6.1.42). Catalysed by branched-chain amino acid aminotransferase: bcaT.
* (S)-2-Aminobutanoate <=> gamma-L-Glutamyl-L-2-aminobutyrate. ATP + L-Glutamate + (S)-2-Aminobutanoate <=> ADP + Orthophosphate + gamma-L-Glutamyl-L-2-aminobutyrate (R10993, EC 6.3.2.2). Catalysed by glutamate---cysteine ligase: HSISS4_01330.
* (R)-Lipoate <=> Enzyme N6-(lipoyl)lysine. ATP + (R)-Lipoate + [Lipoyl-carrier protein]-L-lysine <=> Protein N6-(lipoyl)lysine + AMP + Diphosphate (R11143, EC 6.3.1.20). Catalysed by lipoate---protein ligase: lplA.
* Dextran <=> Isomaltose (R11309, EC 3.2.1.11). Catalysed by dextranase: HSISS4_00116.
* Acyl-[acyl-carrier protein] <=> Acyl phosphate. Acyl-[acyl-carrier protein] + Orthophosphate <=> Acyl phosphate + Acyl-carrier protein (R12240, EC 2.3.1.274). Catalysed by phosphate acyltransferase: plsX (HSISS4_00020).
* (R)-Lipoate <=> Lipoylprotein. ATP + (R)-Lipoate + Glycine cleavage system H <=> Lipoylprotein + AMP + Diphosphate (R12433, EC 6.3.1.20). Catalysed by lipoate---protein ligase: lplA.
* Dihydrolipoate <=> Dihydrolipoyl-AMP. ATP + Dihydrolipoate <=> Dihydrolipoyl-AMP + Diphosphate (R12434). Catalysed by lipoate---protein ligase: lplA.
* Acyl-[acyl-carrier protein] + Malonyl-[acyl-carrier protein] <=> 3-Oxoacyl-[acyl-carrier protein] + CO2 + Acyl-carrier protein (R02768, EC 2.3.1.179). Catalysed by 3-oxoacyl-[acyl-carrier-protein] synthase II: fabF.

## Other genes on the map
* pbp2B (HSISS4_00532): YqgF [K00687]
* atpB (HSISS4_00400): ATP synthase F0 sector subunit a [K02108]
* atpF (HSISS4_00401): ATP synthase F0 sector subunit b [K02109]
* atpE (HSISS4_00399): ATP synthase F0 sector subunit c [K02110]
* atpA (HSISS4_00403): ATP synthase alpha chain [K02111; EC 7.1.2.2, 7.2.2.1]
* atpD (HSISS4_00405): ATP synthase beta chain [K02112; EC 7.1.2.2, 7.2.2.1]
* atpH (HSISS4_00402): ATP synthase delta chain [K02113]
* atpC (HSISS4_00406): ATP synthase epsilon chain [K02114]
* atpG (HSISS4_00404): ATP synthase gamma chain [K02115]
* nagB (HSISS4_00459): Glucosamine-6-phosphate deaminase [K02564; EC 3.5.99.6]
* pbp1B (HSISS4_01771): Multimodular transpeptidase-transglycosylase [K03693]
* pbp1A (HSISS4_00182): Multimodular transpeptidase-transglycosylase/Penicillin-binding protein 1A/1B (PBP1) [K05366; EC 2.4.99.28, 3.4.16.4]
* dacA1A (HSISS4_00062): D-alanyl-D-alanine carboxypeptidase [K07258; EC 3.4.16.4]
* dacA1B (HSISS4_00063): D-alanyl-D-alanine carboxypeptidase [K07258; EC 3.4.16.4]
* dacB (HSISS4_00093): D-alanyl-D-alanine carboxypeptidase [K07260; EC 3.4.17.14]
* HSISS4_00375: putative choline binding protein [K07260; EC 3.4.17.14]
* cbpD3 (HSISS4_00381): D-alanyl-D-alanine carboxypeptidase [K07260; EC 3.4.17.14]
* aspC3 (HSISS4_00383): Glutamine-dependent 2-keto-4-methylthiobutyrate transaminase [K08969; EC 2.6.1.117]
* pbp2A (HSISS4_00161): Multimodular transpeptidase-transglycosylase [K12555; EC 2.4.99.28, 3.4.16.4]
* pbp2X (HSISS4_01597): Penicillin-binding protein 2B [K12556]

## Modules complete in this genome
* Valine/isoleucine biosynthesis, pyruvate => valine / 2-oxobutanoate => isoleucine (M00019)
* Serine biosynthesis, glycerate-3P => serine (M00020)
* Cysteine biosynthesis, serine => cysteine (M00021)
* Tryptophan biosynthesis, chorismate => tryptophan (M00023)
* C10-C20 isoprenoid biosynthesis, bacteria (M00364)
* Histidine biosynthesis, PRPP => histidine (M00026)
* Ornithine biosynthesis, glutamate => ornithine (M00028)
* De novo purine biosynthesis, PRPP + glutamine => IMP (M00048)
* Adenine ribonucleotide biosynthesis, IMP => ADP,ATP (M00049)
* Guanine ribonucleotide biosynthesis, IMP => GDP,GTP (M00050)
* Pyrimidine ribonucleotide biosynthesis, UMP => UDP/UTP,CDP/CTP (M00052)
* Deoxyribonucleotide biosynthesis, ADP/GDP/CDP/UDP => dATP/dGTP/dCTP/dUTP (M00053)
* C1-unit interconversion, prokaryotes (M00140)
* Citrate cycle, first carbon oxidation, oxaloacetate => 2-oxoglutarate (M00010)
* Glycolysis, core module involving three-carbon compounds (M00002)
* PRPP biosynthesis, ribose-5P => PRPP (M00005)
* Glycolysis (Embden-Meyerhof pathway), glucose => pyruvate (M00001)
* Proline biosynthesis, glutamate => proline (M00015)
* Methionine biosynthesis, aspartate => homoserine => methionine (M00017)
* Threonine biosynthesis, aspartate => homoserine => threonine (M00018)
* Coenzyme A biosynthesis, pantothenate => CoA (M00120)
* UDP-Glc biosynthesis, Glc => UDP-Glc (M00549)
* Galactose degradation, Leloir pathway, galactose => alpha-D-glucose-1P (M00632)
* UDP-Gal biosynthesis, Gal => UDP-Gal (M00554)
* Isoleucine biosynthesis, threonine => 2-oxobutanoate => isoleucine (M00570)
* F-type ATPase, prokaryotes and chloroplasts (M00157)
* Phosphate acetyltransferase-acetate kinase pathway, acetyl-CoA => acetate (M00579)
* Leucine biosynthesis, 2-oxoisovalerate => 2-oxoisocaproate (M00432)
* Fatty acid biosynthesis, initiation (M00082)
* Fatty acid biosynthesis, elongation (M00083)
* Pyruvate oxidation, pyruvate => acetyl-CoA (M00307)
* Arginine biosynthesis, ornithine => arginine (M00844)
* Glycogen degradation, glycogen => glucose-6P (M00855)
* dTDP-L-Rha biosynthesis, Glc-1P => dTDP-L-Rha (M00793)
* Glycogen biosynthesis, glucose-1P => glycogen/starch (M00854)
* Pyrimidine deoxyribonucleotide biosynthesis, UDP => dTTP (M00938)
* UDP-GlcNAc biosynthesis, prokaryotes, Fru-6P => UDP-GlcNAc (M00909)
* Pyridoxal phosphate biosynthesis, R5P + glyceraldehyde-3P + glutamine => pyridoxal-P (M00916)
* UDP-MurNAc biosynthesis, Fru-6P => UDP-MurNAc (M00995)
* PreQ1 biosynthesis, GTP => 7-Aminomethyl-7-deazaguanine (M00988)
* UDP-Galf biosynthesis, UDP-Glc => UDP-Galf (M01004)

## Related pathways
* Glycolysis / Gluconeogenesis; Citrate cycle (TCA cycle); Pentose phosphate pathway; Pentose and glucuronate interconversions; Fructose and mannose metabolism; Galactose metabolism; Fatty acid biosynthesis; Ubiquinone and other terpenoid-quinone biosynthesis; Oxidative phosphorylation; Arginine biosynthesis; Purine metabolism; Pyrimidine metabolism; Alanine, aspartate and glutamate metabolism; Glycine, serine and threonine metabolism; Monobactam biosynthesis; Cysteine and methionine metabolism; Valine, leucine and isoleucine degradation; Valine, leucine and isoleucine biosynthesis; Lysine biosynthesis; Arginine and proline metabolism; Carbapenem biosynthesis; Histidine metabolism; Tyrosine metabolism; Phenylalanine metabolism; Benzoate degradation; Tryptophan metabolism; Phenylalanine, tyrosine and tryptophan biosynthesis; Novobiocin biosynthesis; Taurine and hypotaurine metabolism; Selenocompound metabolism; Cyanoamino acid metabolism; D-Amino acid metabolism; Glutathione metabolism; Starch and sucrose metabolism; Other glycan degradation; Amino sugar and nucleotide sugar metabolism; Streptomycin biosynthesis; Polyketide sugar unit biosynthesis; Acarbose and validamycin biosynthesis; O-Antigen nucleotide sugar biosynthesis; O-Antigen repeat unit biosynthesis; Exopolysaccharide biosynthesis; Peptidoglycan biosynthesis; Teichoic acid biosynthesis; Glycerolipid metabolism; Inositol phosphate metabolism; Glycerophospholipid metabolism; Pyruvate metabolism; Xylene degradation; Chloroalkane and chloroalkene degradation; Naphthalene degradation; Aminobenzoate degradation; Glyoxylate and dicarboxylate metabolism; Propanoate metabolism; Styrene degradation; Butanoate metabolism; C5-Branched dibasic acid metabolism; One carbon pool by folate; Methane metabolism; Carbon fixation by Calvin cycle; Other carbon fixation pathways; Thiamine metabolism; Riboflavin metabolism; Vitamin B6 metabolism; Nicotinate and nicotinamide metabolism; Pantothenate and CoA biosynthesis; Biotin metabolism; Lipoic acid metabolism; Folate biosynthesis; Porphyrin metabolism; Terpenoid backbone biosynthesis; Nitrogen metabolism; Sulfur metabolism
